alpha-Linolenic acid metabolism in Chlamydia trachomatis serovar E (strain E/11023)
Subsystem of Path2Models BMID000000142764, a genome-scale metabolic model of Chlamydia trachomatis serovar E (strain E/11023). It holds 1 reaction and 1 gene.
The model assigns no subsystems; reactions are grouped by the KEGG pathway of their KEGG reaction, so a group may be only a fragment of its pathway. Arrows are two-way because the pipeline did not curate directions.

1. R07902, EC 3.1.2.20, 3.2.1.-
   H2O + jasmonoyl-CoA ⇌ H(+) + CoA + (+)-7-iso-jasmonate  (intracellular)
   Genes: MetaCyc_GJU4_566_MONOMER